# Cardiolipin Biosynthesis CL(13:0/a-13:0/21:0/25:0) (SMP0196164, PW197857)

Organism: Homo sapiens
Category: Metabolite Pathway / Metabolic

## Summary
Cardiolipin (CL) is an important component of the inner mitochondrial membrane where it constitutes about 20% of the total lipid composition. It is essential for the optimal function of numerous enzymes that are involved in mitochondrial energy metabolism (Wikipedia). Cardiolipin biosynthesis occurs mainly in the mitochondria, but there also exists an alternative synthesis route for CDP-diacylglycerol that takes place in the endoplasmic reticulum. This second route may supplement this pathway. All membrane-localized enzymes are coloured dark green in the image. First, dihydroxyacetone phosphate (or glycerone phosphate) from glycolysis is used by the cytosolic enzyme glycerol-3-phosphate dehydrogenase [NAD(+)] to synthesize sn-glycerol 3-phosphate. Second, the mitochondrial outer membrane enzyme glycerol-3-phosphate acyltransferase esterifies an acyl-group to the sn-1 position of sn-glycerol 3-phosphate to form 1-acyl-sn-glycerol 3-phosphate (lysophosphatidic acid or LPA). Third, the enzyme 1-acyl-sn-glycerol-3-phosphate acyltransferase converts LPA into phosphatidic acid (PA or 1,2-diacyl-sn-glycerol 3-phosphate) by esterifying an acyl-group to the sn-2 position of the glycerol backbone. PA is then transferred to the inner mitochondrial membrane to continue cardiolipin synthesis. Fourth, magnesium-dependent phosphatidate cytidylyltransferase catalyzes the conversion of PA into CDP-diacylglycerol. Fifth, CDP-diacylglycerol--glycerol-3-phosphate 3-phosphatidyltransferase synthesizes phosphatidylglycerophosphate (PGP). Sixth, phosphatidylglycerophosphatase and protein-tyrosine phosphatase dephosphorylates PGP to form phosphatidylglycerol (PG). Last, cardiolipin synthase catalyzes the synthesis of cardiolipin by transferring a phosphatidyl group from a second CDP-diacylglycerol to PG. It requires a divalent metal cation cofactor.

## References
PMID 16678169, PMID 21173190, PMID 22409430, PMID 16460752, PMID 24549054, PMID 7772607, PMID 14702039, PMID 17974005